One subsystem of iECIAI1_1343 (SBRG/bigg_models_data), a genome-scale metabolic model of an organism or community that the file does not name: 69 reactions and 51 genes.
The model file names no subsystems; reactions are grouped by the subsystem or pathway that their identifiers have in BiGG, VMH, KEGG or MetaCyc, so a group may be only a fragment of its pathway.

- Core oligosaccharide lipid A [cytosol] + H2O [cytosol] + ATP C10H12N5O13P3 [cytosol] => Phosphate [cytosol] + ADP C10H12N5O10P2 [cytosol] + H+ [cytosol] + Core oligosaccharide lipid A [periplasm]. core oligosaccharide lipid A transport via ABC system (periplasm), encoded by ECIAI1_0955.
- Undecaprenyl diphosphate + Core oligosaccharide lipid A => Undecaprenyl phosphate + Core oligosaccharide lipid A diphosphate in the periplasm. Lipid A core kinase (periplasm), encoded by ECIAI1_2256.
- Core oligosaccharide lipid A diphosphate [periplasm] + H2O [cytosol] + ATP C10H12N5O13P3 [cytosol] => Phosphate [cytosol] + ADP C10H12N5O10P2 [cytosol] + Core oligosaccharide lipid A diphosphate [extracellular] + H+ [cytosol]. core oligosaccharide lipid A diphosphate transport via ABC system (periplasm to extracellular), encoded by ECIAI1_3348 and ECIAI1_3349 and ECIAI1_3347 and ECIAI1_4492 and ECIAI1_4493.
- Undecaprenyl phosphate [periplasm] => Undecaprenyl phosphate [cytosol]. undecaprenyl phosphate transport (cytoplasm to periplasm), no gene assigned.
- Undecaprenyl phosphate + Uridine 5''-diphospho-{beta}-4-deoxy-4-formamido-L-arabinose => Undecaprenyl phosphate-4-amino-4-formyl-L-arabinose + UDP C9H11N2O12P2 in the cytosol. undecaprenyl phosphate-L-Ara4FN transferase, encoded by ECIAI1_2330.
- Undecaprenyl phosphate-4-amino-4-formyl-L-arabinose + H2O => Formate + Undecaprenyl phosphate-4-amino-4-deoxy-L-arabinose in the cytosol. undecaprenyl phosphate-L-Ara4FN formylase, encoded by ECIAI1_2332.
- Undecaprenyl phosphate-4-amino-4-deoxy-L-arabinose [cytosol] => Undecaprenyl phosphate-4-amino-4-deoxy-L-arabinose [periplasm]. transport (cytoplasm to periplasm), encoded by ECIAI1_2335 and ECIAI1_2336.
- Undecaprenyl phosphate-4-amino-4-deoxy-L-arabinose + Core oligosaccharide lipid A => 4-Amino-4-deoxy-L-arabinose modified core oligosaccharide lipid A + Undecaprenyl phosphate in the periplasm. 4-amino-4-deoxy-L-arabinotransferase (LPS lipid A modification, periplasmic face of membrane)), encoded by ECIAI1_2334.
- 4-Amino-4-deoxy-L-arabinose modified core oligosaccharide lipid A [periplasm] + H2O [cytosol] + ATP C10H12N5O13P3 [cytosol] => Phosphate [cytosol] + 4-Amino-4-deoxy-L-arabinose modified core oligosaccharide lipid A [extracellular] + ADP C10H12N5O10P2 [cytosol] + H+ [cytosol]. arabinose modified core oligosaccharide lipid A transport via ABC system (periplasm to extracellular), encoded by ECIAI1_3348 and ECIAI1_3349 and ECIAI1_3347 and ECIAI1_4492 and ECIAI1_4493.
- H2O [cytosol] + ATP C10H12N5O13P3 [cytosol] + Core oligosaccharide lipid A [periplasm] => Phosphate [cytosol] + Core oligosaccharide lipid A [extracellular] + ADP C10H12N5O10P2 [cytosol] + H+ [cytosol]. core oligosaccharide lipid A transport via ABC system (periplasm to extracellular), encoded by ECIAI1_3348 and ECIAI1_3349 and ECIAI1_3347 and ECIAI1_4492 and ECIAI1_4493.
- H+ + Core oligosaccharide lipid A + Hexadecanoate (n-C16:0) => H2O + Hepta-acylated core oligosaccharide lipid A (E. coli) in the extracellular. core oligosaccharide lipid A:hexadecanoate transferase (n-C16:0) (extracellular membrane), encoded by ECIAI1_0606.
- H2O [cytosol] + ATP C10H12N5O13P3 [cytosol] + (enterobacterial common antigen)x4 core oligosaccharide lipid A [periplasm] => Phosphate [cytosol] + ADP C10H12N5O10P2 [cytosol] + (enterobacterial common antigen)x4 core oligosaccharide lipid A [extracellular] + H+ [cytosol]. enterobacterial common antigen (x4) core oligosaccharide lipid A transport via ABC system (periplasm to extracellular), encoded by ECIAI1_3348 and ECIAI1_3349 and ECIAI1_3347 and ECIAI1_4492 and ECIAI1_4493.
- Undecaprenyl-diphospho N-acetylglucosamine-N-acetylmannosaminuronate-N-acetamido-4,6-dideoxy-D-galactose [cytosol] => Undecaprenyl-diphospho N-acetylglucosamine-N-acetylmannosaminuronate-N-acetamido-4,6-dideoxy-D-galactose [periplasm]. enterobacterial common antigen transferase (flippase, cytoplasm to periplasm), encoded by ECIAI1_3979.
- 2 Undecaprenyl-diphospho N-acetylglucosamine-N-acetylmannosaminuronate-N-acetamido-4,6-dideoxy-D-galactose => Undecaprenyl diphosphate + (enterobacterial common antigen)x2 undecaprenyl-diphosphate + H+ in the periplasm. enterobacterial common antigen polymerase (periplasm), encoded by ECIAI1_3981 and ECIAI1_3972.
- (enterobacterial common antigen)x2 undecaprenyl-diphosphate + Undecaprenyl-diphospho N-acetylglucosamine-N-acetylmannosaminuronate-N-acetamido-4,6-dideoxy-D-galactose => (enterobacterial common antigen)x3 undecaprenyl-diphosphate + Undecaprenyl diphosphate + H+ in the periplasm. enterobacterial common antigen polymerase (periplasm), encoded by ECIAI1_3981 and ECIAI1_3972.
- (enterobacterial common antigen)x3 undecaprenyl-diphosphate + Undecaprenyl-diphospho N-acetylglucosamine-N-acetylmannosaminuronate-N-acetamido-4,6-dideoxy-D-galactose => Undecaprenyl diphosphate + (enterobacterial common antigen)x4 undecaprenyl-diphosphate + H+ in the periplasm. enterobacterial common antigen polymerase (periplasm), encoded by ECIAI1_3981 and ECIAI1_3972.
- Inner core oligosaccharide lipid A (E coli) + UDPglucose => H+ + Glucosyl-inner core oligosaccharide lipid A + UDP C9H11N2O12P2 in the cytosol. glucosyltransferase I (LPS core synthesis), encoded by ECIAI1_3801.
- KDO(2)-lipid IV(A) [periplasm] + H2O [cytosol] + ATP C10H12N5O13P3 [cytosol] => Phosphate [cytosol] + ADP C10H12N5O10P2 [cytosol] + KDO(2)-lipid IV(A) [extracellular] + H+ [cytosol]. KDO(2)-lipid IV A transport via ABC system (periplasm to extracellular), encoded by ECIAI1_3348 and ECIAI1_3349 and ECIAI1_3347 and ECIAI1_4492 and ECIAI1_4493.
- H2O + Phosphoenolpyruvate + D-Arabinose 5-phosphate => 3-Deoxy-D-manno-octulosonate 8-phosphate + Phosphate in the cytosol. 3-deoxy -D-manno-octulosonic -acid 8-phosphate synthase (EC 2.5.1.55), encoded by ECIAI1_1236.
- 3-Deoxy-D-manno-octulosonate 8-phosphate + H2O => 3-Deoxy-D-manno-2-octulosonate + Phosphate in the cytosol. 3-deoxy-manno-octulosonate-8-phosphatase (EC 3.1.3.45), encoded by ECIAI1_3346.
- 3-Deoxy-D-manno-2-octulosonate + CTP C9H12N3O14P3 => CMP-3-deoxy-D-manno-octulosonate + Diphosphate in the cytosol. 3-deoxy-manno-octulosonate cytidylyltransferase (EC 2.7.7.38), encoded by ECIAI1_0959.
- 2,3,2'3'-Tetrakis(beta-hydroxymyristoyl)-D-glucosaminyl-1,6-beta-D-glucosamine 1,4'-bisphosphate + CMP-3-deoxy-D-manno-octulosonate => H+ + KDO-lipid IV(A) + CMP C9H12N3O8P in the cytosol. 3-deoxy-D-manno-octulosonic acid transferase (EC 2.4.99.12), encoded by ECIAI1_3803.
- CMP-3-deoxy-D-manno-octulosonate + KDO-lipid IV(A) => H+ + CMP C9H12N3O8P + KDO(2)-lipid IV(A) in the cytosol. 3-deoxy-D-manno-octulosonic acid transferase (EC 2.4.99.13), encoded by ECIAI1_3803.
- KDO(2)-lipid IV(A) + Dodecanoyl-ACP (n-C12:0ACP) => ACP + KDO(2)-lipid IV(A) with laurate in the cytosol. Endotoxin Synthesis (lauroyl transferase) (EC 2.3.1.241), encoded by ECIAI1_1089.
- (R)-3-Hydroxytetradecanoyl-[acyl-carrier protein] + UDP-N-acetyl-D-glucosamine <=> ACP + UDP-3-O-(3-hydroxytetradecanoyl)-N-acetylglucosamine in the cytosol. UDP-N-acetylglucosamine acyltransferase (EC 2.3.1.129), encoded by ECIAI1_1129 and ECIAI1_0181.
- H2O + UDP-3-O-(3-hydroxytetradecanoyl)-N-acetylglucosamine => Acetate + UDP-3-O-(3-hydroxytetradecanoyl)-D-glucosamine in the cytosol. UDP-3-O-acetylglucosamine deacetylase (EC 3.5.1.108), encoded by ECIAI1_0096.
- (R)-3-Hydroxytetradecanoyl-[acyl-carrier protein] + UDP-3-O-(3-hydroxytetradecanoyl)-D-glucosamine => ACP + UDP-2,3-bis(3-hydroxytetradecanoyl)glucosamine + H+ in the cytosol. UDP-3-O-(3-hydroxymyristoyl)glucosamine acyltransferase (EC 2.3.1.191), encoded by ECIAI1_0179.
- 2,3-Bis(3-hydroxytetradecanoyl)-beta-D-glucosaminyl 1-phosphate + UDP-2,3-bis(3-hydroxytetradecanoyl)glucosamine => H+ + UDP C9H11N2O12P2 + Lipid A Disaccharide in the cytosol. Lipid A disaccaride synthase (EC 2.4.1.182), encoded by ECIAI1_0182.
- Lipid A Disaccharide + ATP C10H12N5O13P3 => ADP C10H12N5O10P2 + 2,3,2'3'-Tetrakis(beta-hydroxymyristoyl)-D-glucosaminyl-1,6-beta-D-glucosamine 1,4'-bisphosphate + H+ in the cytosol. Tetraacyldisaccharide 4'kinase (EC 2.7.1.130), encoded by ECIAI1_0956.
- H2O + UDP-2,3-bis(3-hydroxytetradecanoyl)glucosamine => 2,3-Bis(3-hydroxytetradecanoyl)-beta-D-glucosaminyl 1-phosphate + UMP C9H11N2O9P + 2 H+ in the cytosol. UDP-sugar hydrolase (EC 3.6.1.54), encoded by ECIAI1_0526.
- Myristoyl-ACP (n-C14:0ACP) + KDO(2)-lipid IV(A) with laurate => ACP + KDO(2)-lipid (A) in the cytosol. Endotoxin Synthesis (myristoyl transferase) (EC 2.3.1.243), encoded by ECIAI1_1942.
- KDO(2)-lipid (A) + adphep__LD => ADP C10H12N5O10P2 + H+ + Heptosyl-kdo2-lipidA in the cytosol. heptosyltransferase I (LPS core synthesis) (EC 2.4), encoded by ECIAI1_3793.
- Heptosyl-kdo2-lipidA + adphep__LD => ADP C10H12N5O10P2 + H+ + Heptosyl-heptosyl-kdo2-lipidA in the cytosol. heptosyltransferase II (LPS core synthesis) (EC 2), encoded by ECIAI1_3792.
- Heptosyl-heptosyl-kdo2-lipidA + ATP C10H12N5O13P3 => ADP C10H12N5O10P2 + Phospho-heptosyl-heptosyl-kdo2-lipidA + H+ in the cytosol. LPS heptose kinase I (LPS core synthesis), encoded by ECIAI1_3800.
- Phospho-heptosyl-heptosyl-kdo2-lipidA + adphep__LD => ADP C10H12N5O10P2 + Heptosyl-phospho-heptosyl-heptosyl-kdo2-lipidA + H+ in the cytosol. heptosyltransferase III (LPS core synthesis), encoded by ECIAI1_3802.
- Heptosyl-phospho-heptosyl-heptosyl-kdo2-lipidA + ATP C10H12N5O13P3 => Phospho-heptosyl-phospho-heptosyl-heptosyl-kdo2-lipidA + ADP C10H12N5O10P2 + H+ in the cytosol. LPS heptose kinase II (LPS core synthesis), encoded by rfaY.
- KDO(2)-lipid (A) [cytosol] + H2O [cytosol] + ATP C10H12N5O13P3 [cytosol] => Phosphate [cytosol] + ADP C10H12N5O10P2 [cytosol] + KDO(2)-lipid (A) [periplasm] + H+ [cytosol]. lipid A transport via ABC system (periplasm), encoded by ECIAI1_0955.
- KDO(2)-lipid (A) [periplasm] + H2O [cytosol] + ATP C10H12N5O13P3 [cytosol] => Phosphate [cytosol] + ADP C10H12N5O10P2 [cytosol] + KDO(2)-lipid (A) [extracellular] + H+ [cytosol]. lipid A transport via ABC system (periplasm to extracellular), encoded by ECIAI1_3348 and ECIAI1_3349 and ECIAI1_3347 and ECIAI1_4492 and ECIAI1_4493.
- KDO(2)-lipid (A) + H+ + Hexadecanoate (n-C16:0) => Hepta-acylated KDO(2)-lipid (A) + H2O in the extracellular. Lipid A:hexadecanoate transferase (n-C16:0) (extracellular membrane), encoded by ECIAI1_0606.
- KDO(2)-lipid (A) + Phosphatidylethanolamine (dihexadec-9enoyl, n-C16:1) => Phosphoethanolamine KDO(2)-lipid (A) + 1,2-Diacyl-sn-glycerol (dihexadec-9-enoyl, n-C16:1) in the periplasm. phosphoethanolamine transferase (c-C16:1), encoded by ECIAI1_3705.
- H2O [cytosol] + ATP C10H12N5O13P3 [cytosol] + Phosphoethanolamine KDO(2)-lipid (A) [periplasm] => Phosphate [cytosol] + Phosphoethanolamine KDO(2)-lipid (A) [extracellular] + ADP C10H12N5O10P2 [cytosol] + H+ [cytosol]. phosphoethanolamine lipid A transport via ABC system (periplasm to extracellular), encoded by ECIAI1_3348 and ECIAI1_3349 and ECIAI1_3347 and ECIAI1_4492 and ECIAI1_4493.
- Phosphatidylethanolamine (dioctadec-11-enoyl, n-C18:1) + KDO(2)-lipid (A) => 1,2-Diacyl-sn-glycerol (dioctadec-11-enoyl, n-C18:1) + Phosphoethanolamine KDO(2)-lipid (A) in the periplasm. phosphoethanolamine transferase (c-C16:1), encoded by ECIAI1_3705.
- KDO(2)-lipid IV(A) + Cis-hexadec-9-enoyl-[acyl-carrier protein] (n-C16:1) => ACP + KDO(2)-lipid IV(A) with palmitoleoyl in the cytosol. Endotoxin Synthesis (palmitoleoyl ACP), encoded by ECIAI1_2444.
- Myristoyl-ACP (n-C14:0ACP) + KDO(2)-lipid IV(A) with palmitoleoyl => ACP + Cold adapted KDO(2)-lipid (A) in the cytosol. Endotoxin Synthesis (myristoyl transferase), encoded by ECIAI1_1942.
- Cold adapted KDO(2)-lipid (A) [cytosol] + H2O [cytosol] + ATP C10H12N5O13P3 [cytosol] => Phosphate [cytosol] + ADP C10H12N5O10P2 [cytosol] + Cold adapted KDO(2)-lipid (A) [periplasm] + H+ [cytosol]. lipid (cold) A transport via ABC system (periplasm), encoded by ECIAI1_0955.
- Cold adapted KDO(2)-lipid (A) [periplasm] + H2O [cytosol] + ATP C10H12N5O13P3 [cytosol] => Phosphate [cytosol] + Cold adapted KDO(2)-lipid (A) [extracellular] + ADP C10H12N5O10P2 [cytosol] + H+ [cytosol]. cold lipid A transport via ABC system (periplasm to extracellular), encoded by ECIAI1_3348 and ECIAI1_3349 and ECIAI1_3347 and ECIAI1_4492 and ECIAI1_4493.
- (O16 antigen)x4 core oligosaccharide lipid A [periplasm] + H2O [cytosol] + ATP C10H12N5O13P3 [cytosol] => Phosphate [cytosol] + ADP C10H12N5O10P2 [cytosol] + H+ [cytosol] + (O16 antigen)x4 core oligosaccharide lipid A [extracellular]. O16 antigen (x4) core oligosaccharide lipid A transport via ABC system (periplasm to extracellular), encoded by ECIAI1_3348 and ECIAI1_3349 and ECIAI1_3347 and ECIAI1_4492 and ECIAI1_4493.
- Acetyl-CoA + Rhamanosyl-N-acetylglucosamyl-undecaprenyl diphosphate => CoA + O-acetyl-rhamanosyl-N-acetylglucosamyl-undecaprenyl diphosphate in the cytosol. rhamanosyl-N-acetylglucosamyl-undecaprenyl diphosphate O-acetyltransferase (LPS O16 antigen biosynthesis), encoded by wbbJ.
- Galactofuranosyl-glucosyl-O-acetyl-rhamanosyl-N-acetylglucosamyl-undecaprenyl diphosphate + UDPglucose => H+ + O16 antigen undecaprenyl diphosphate + UDP C9H11N2O12P2 in the cytosol. glucosyltransferase II (LPS O16 antigen biosynthesis), no gene assigned.
- Sedoheptulose 7-phosphate => D-Glycero-D-manno-heptose 7-phosphate in the cytosol. sedoheptulose 7-phosphate isomerase (EC 5.3.1.28), encoded by ECIAI1_0262.
- D-Glycero-D-manno-heptose 7-phosphate + ATP C10H12N5O13P3 => ADP C10H12N5O10P2 + H+ + D-Glycero-D-manno-heptose 1,7-bisphosphate in the cytosol. D-glycero-D-manno-heptose 7-phosphate kinase, encoded by ECIAI1_3199.
- D-Glycero-D-manno-heptose 1,7-bisphosphate + H2O => Phosphate + D-Glycero-D-manno-heptose 1-phosphate in the cytosol. D-glycero-D-manno-heptose 1,7-bisphosphate phosphatase, encoded by ECIAI1_0202.
- H+ + D-Glycero-D-manno-heptose 1-phosphate + ATP C10H12N5O13P3 => Diphosphate + adphep__DD in the cytosol. D-glycero-D-manno-hepose 1-phosphate adenyltransferase (EC 2.7.7.70), encoded by ECIAI1_3199.
- adphep__DD => adphep__LD in the cytosol. ADP-D-glycero-D-manno-heptose epimerase (EC 5.1.3.20), encoded by ECIAI1_3791.
- NAD+ + UDP-D-glucuronate => UDP-4-keto-pyranose + CO2 + NADH in the cytosol. UDP-glucuronate C-4'' decarboxylase (EC 1.1.1.305), encoded by ECIAI1_2331.
- UDP-4-keto-pyranose + L-Glutamate <=> Uridine 5''-diphospho-{beta}-4-deoxy-4-amino-L-arabinose + 2-Oxoglutarate in the cytosol. UDP-4''-ketopentose:UDP-4-amino-4-deoxy-L-arabinose aminotransferase (EC 2.6.1.87), encoded by ECIAI1_2329.
- Uridine 5''-diphospho-{beta}-4-deoxy-4-amino-L-arabinose + 10-Formyltetrahydrofolate => H+ + Uridine 5''-diphospho-{beta}-4-deoxy-4-formamido-L-arabinose + 5,6,7,8-Tetrahydrofolate in the cytosol. UDP-L-Ara4N formyltransferase (EC 2.1.2.13), encoded by ECIAI1_2331.
- R1 glucosyl inner core oligosaccharide lipid A with laurate C135H216N2O68P4 + UDPglucose => H+ + R1 glucosyl glucosyl inner core oligosaccharide lipid A with laurate C141H226N2O73P4 + UDP C9H11N2O12P2 in the cytosol. glucosyltransferase I LPS R1 core synthesis, encoded by ECIAI1_3795.
- R1 glucosyl glucosyl glucosyl inner core oligosaccharide lipid A with laurate C147H236N2O78P4 + UDPgalactose => H+ + R1 galactosyl glucosyl glucosyl glucosyl inner core oligosaccharide lipid A with laurate C153H246N2O83P4 + UDP C9H11N2O12P2 in the cytosol. galactosyltransferase I LPS R1 core synthesis, encoded by ECIAI1_3798.
- R1 galactosyl glucosyl glucosyl glucosyl inner core oligosaccharide lipid A with laurate C153H246N2O83P4 + UDPgalactose => H+ + Core oligosaccharide lipid A with laurate C159H256N2O88P4 + UDP C9H11N2O12P2 in the cytosol. galactosyltransferase II LPS R1 core synthesis, encoded by ECIAI1_3796.
- Heptosyl phospho heptosyl heptosyl kdo2 lipidA with laurate C122H195N2O54P3 + ATP C10H12N5O13P3 => ADP C10H12N5O10P2 + R1 inner core oligosaccharide lipid A E coli with laurate C129H206N2O63P4 + H+ in the cytosol. LPS heptose kinase II LPS core synthesis, encoded by ECIAI1_3797.
- hphhlipaA + ATP C10H12N5O13P3 => ADP C10H12N5O10P2 + H+ + R1 inner core oligosaccharide lipid A E coli C131H210N2O63P4 in the cytosol. LPS heptose kinase II LPS core synthesis, encoded by ECIAI1_3797.
- R1 glucosyl inner core oligosaccharide lipid A C137H220N2O68P4 + UDPglucose => R1 glucosyl glucosyl inner core oligosaccharide lipid A C143H230N2O73P4 + H+ + UDP C9H11N2O12P2 in the cytosol. glucosyltransferase I LPS R1 core synthesis, encoded by ECIAI1_3795.
- R1 glucosyl glucosyl glucosyl inner core oligosaccharide lipid A C149H240N2O78P4 + UDPgalactose => H+ + R1 galactosyl glucosyl glucosyl glucosyl inner core oligosaccharide lipid A C155H250N2O83P4 + UDP C9H11N2O12P2 in the cytosol. galactosyltransferase I LPS R1 core synthesis, encoded by ECIAI1_3798.
- R1 galactosyl glucosyl glucosyl glucosyl inner core oligosaccharide lipid A C155H250N2O83P4 + UDPgalactose => H+ + colipaA + UDP C9H11N2O12P2 in the cytosol. galactosyltransferase II LPS R1 core synthesis, encoded by ECIAI1_3796.
- Galactosyl-glucosyl-inner core oligosaccharide lipid A + UDPglucose => H+ + UDP C9H11N2O12P2 + Glucosyl-galactosyl-glucosyl-inner core oligosaccharide lipid A in the cytosol. glucosyltransferase II (LPS core synthesis), encoded by rfaI.
- Glucosyl-galactosyl-glucosyl-inner core oligosaccharide lipid A + UDPglucose => Glucosyl-glucosyl-galactosyl-glucosyl-inner core oligosaccharide lipid A + H+ + UDP C9H11N2O12P2 in the cytosol. glucosyltransferase III (LPS core synthesis), encoded by ECIAI1_3796.
- Periplasmic lipid A binding protein + 1' Phosphoethanolamin lipidIVa C70H132N3O26P3 => 1' Phosphoethanolamin lipidIVa C70H132N3O26P3 in the periplasm. phosphoethanolamine lipid IVa transport via vector periplasm to extracellular, encoded by (ECIAI1_3349 and ECIAI1_4492 and ECIAI1_4493) or (ECIAI1_3349 and ECIAI1_4492 and ECIAI1_4493 and ECIAI1_3347).
- 1' Phosphoethanolamin lipidIVa C70H132N3O26P3 [periplasm] => Periplasmic lipid A binding protein [periplasm] + 1' Phosphoethanolamin lipidIVa C70H132N3O26P3 [extracellular]. phosphoethanolamine lipid IVa transport via vector periplasm to extracellular, encoded by ECIAI1_0056 and ECIAI1_0625.

Genes: ECIAI1_3791, ECIAI1_3199, ECIAI1_0202, ECIAI1_3348, ECIAI1_3349, ECIAI1_3347, ECIAI1_4492, ECIAI1_4493, ECIAI1_2256, ECIAI1_0955, ECIAI1_3981, ECIAI1_3972, ECIAI1_3979, ECIAI1_1089, ECIAI1_1942, ECIAI1_2444, ECIAI1_3801, ECIAI1_3800, ECIAI1_3793, ECIAI1_3792, ECIAI1_3802, ECIAI1_0959, ECIAI1_3346, ECIAI1_1236, ECIAI1_2334, ECIAI1_0606, ECIAI1_0182, ECIAI1_3803, wbbJ, ECIAI1_3705, ECIAI1_0262, ECIAI1_0956, ECIAI1_0179, ECIAI1_1129, ECIAI1_0181, ECIAI1_2331, ECIAI1_2329, ECIAI1_0096, ECIAI1_2335, ECIAI1_2336, ECIAI1_2332, ECIAI1_2330, ECIAI1_0526, ECIAI1_3795, ECIAI1_3796, ECIAI1_3798, ECIAI1_3797, ECIAI1_0056, ECIAI1_0625, rfaY, rfaI

Subsystem: Lipopolysaccharide Biosynthesis / Recycling